Cardiolipin Biosynthesis CL(16:1(9Z)/16:1(9Z)/22:6(4Z,7Z,10Z,13Z,16Z,19Z)/16:0) (SMP0077791, PW078807)

Organism: Bos taurus
Category: Metabolite Pathway / Metabolic
Propagated by homology from SMP0027593

Description
Cardiolipin (CL) is an important component of the inner mitochondrial membrane where it constitutes about 20% of the total lipid composition. It is essential for the optimal function of numerous enzymes that are involved in mitochondrial energy metabolism. (Wikipedia) Cardiolipin biosynthesis occurs mainly in the mitochondria, but there also exists an alternative synthesis route for CDP-diacylglycerol that takes place in the endoplasmic reticulum. This second route may supplement this pathway. All membrane-localized enzymes are coloured dark green in the image. First, dihydroxyacetone phosphate (or glycerone phosphate) from glycolysis is used by the cytosolic enzyme glycerol-3-phosphate dehydrogenase [NAD(+)] to synthesize sn-glycerol 3-phosphate. Second, the mitochondrial outer membrane enzyme glycerol-3-phosphate acyltransferase esterifies an acyl-group to the sn-1 position of sn-glycerol 3-phosphate to form 1-acyl-sn-glycerol 3-phosphate (lysophosphatidic acid or LPA). Third, the enzyme 1-acyl-sn-glycerol-3-phosphate acyltransferase converts LPA into phosphatidic acid (PA or 1,2-diacyl-sn-glycerol 3-phosphate) by esterifying an acyl-group to the sn-2 position of the glycerol backbone. PA is then transferred to the inner mitochondrial membrane to continue cardiolipin synthesis. Fourth, magnesium-dependent phosphatidate cytidylyltransferase catalyzes the conversion of PA into CDP-diacylglycerol. Fifth, CDP-diacylglycerol--glycerol-3-phosphate 3-phosphatidyltransferase synthesizes phosphatidylglycerophosphate (PGP). Sixth, phosphatidylglycerophosphatase and protein-tyrosine phosphatase dephosphorylates PGP to form phosphatidylglycerol (PG). Last, cardiolipin synthase catalyzes the synthesis of cardiolipin by transferring a phosphatidyl group from a second CDP-diacylglycerol to PG. It requires a divalent metal cation cofactor.

Steps
1. NADH + Dihydroxyacetone phosphate + Hydrogen Ion => NAD + Glycerol 3-phosphate; catalyst: Glycerol-3-phosphate dehydrogenase [NAD(+)], cytoplasmic (GPD1)
2. Palmitoleyl-CoA + Glycerol 3-phosphate => Coenzyme A + LPA(16:1(9Z)/0:0); catalyst: Dihydroxyacetone phosphate acyltransferase (GNPAT)
3. LPA(16:1(9Z)/0:0) + Palmitoleyl-CoA => Coenzyme A + PA(16:1(9Z)/16:1(9Z)); catalyst: 1-acyl-sn-glycerol-3-phosphate acyltransferase delta (AGPAT4)
4. Transport: PA(16:1(9Z)/16:1(9Z)) [Mitochondrial Outer Membrane] => PA(16:1(9Z)/16:1(9Z)) [Mitochondrial Inner Membrane]
5. Cytidine triphosphate + PA(16:1(9Z)/16:1(9Z)) => CDP-DG(16:1(9Z)/16:1(9Z)) + Pyrophosphate; catalyst: Phosphatidate cytidylyltransferase 2 (CDS2); EC 2.7.7.41
6. CDP-DG(16:1(9Z)/16:1(9Z)) + Glycerol 3-phosphate => Cytidine monophosphate + PGP(16:1(9Z)/16:1(9Z)); catalyst: CDP-diacylglycerol--glycerol-3-phosphate 3-phosphatidyltransferase, mitochondrial (PGS1); EC 2.7.8.5
7. PGP(16:1(9Z)/16:1(9Z)) + Water => PG(16:1(9Z)/16:1(9Z)) + Phosphate; catalyst: Protein tyrosine phosphatase, mitochondrial 1 (PTPMT1)
8. PG(16:1(9Z)/16:1(9Z)) + CDP-DG(22:6(4Z,7Z,10Z,13Z,16Z,19Z)/16:0) => Cytidine monophosphate + CL(16:1(9Z)/16:1(9Z)/22:6(4Z,7Z,10Z,13Z,16Z,19Z)/16:0); catalyst: CRLS1 protein (CRLS1)

Linked pathways
Glycolysis via Dihydroxyacetone phosphate

Proteins
Glycerol-3-phosphate dehydrogenase [NAD(+)], cytoplasmic (GPD1, Q5EA88); Phosphatidate cytidylyltransferase 2 (CDS2, A0JNC1); Dihydroxyacetone phosphate acyltransferase (GNPAT, A4IF87); CDP-diacylglycerol--glycerol-3-phosphate 3-phosphatidyltransferase, mitochondrial (PGS1, Q2KJ28); CRLS1 protein (CRLS1, A5PJS7); Protein tyrosine phosphatase, mitochondrial 1 (PTPMT1, Q2NKZ7); 1-acyl-sn-glycerol-3-phosphate acyltransferase delta (AGPAT4, Q5E9R2)

Metabolites
CDP-DG(16:1(9Z)/16:1(9Z)); CDP-DG(22:6(4Z,7Z,10Z,13Z,16Z,19Z)/16:0); CL(16:1(9Z)/16:1(9Z)/22:6(4Z,7Z,10Z,13Z,16Z,19Z)/16:0); Coenzyme A; Cytidine monophosphate; Cytidine triphosphate; Dihydroxyacetone phosphate; Glycerol 3-phosphate; Hydrogen Ion; LPA(16:1(9Z)/0:0); NAD; NADH; PA(16:1(9Z)/16:1(9Z)); PG(16:1(9Z)/16:1(9Z)); PGP(16:1(9Z)/16:1(9Z)); Palmitoleyl-CoA; Phosphate; Pyrophosphate; Water

References
PMID 22409430, PMID 16305752, PMID 19393038